Pathway: Citrate cycle (TCA cycle) - Burkholderia pseudomallei K96243
KEGG pathway bps00020
Organism: Burkholderia pseudomallei K96243 (Prokaryotes > Bacteria > Betaproteobacteria > Burkholderia)
Derived from the reference map by orthology, which does not show that the pathway is active here.
Class: Metabolism > Carbohydrate metabolism

The citrate cycle (TCA cycle, Krebs cycle) is an important aerobic pathway for the final steps of the oxidation of carbohydrates and fatty acids. The cycle starts with acetyl-CoA, the activated form of acetate, derived from glycolysis and pyruvate oxidation for carbohydrates and from beta oxidation of fatty acids. The two-carbon acetyl group in acetyl-CoA is transferred to the four-carbon compound of oxaloacetate to form the six-carbon compound of citrate. In a series of reactions two carbons in citrate are oxidized to CO2 and the reaction pathway supplies NADH for use in the oxidative phosphorylation and other metabolic processes. The pathway also supplies important precursor metabolites including 2-oxoglutarate. At the end of the cycle the remaining four-carbon part is transformed back to oxaloacetate. According to the genome sequence data, many organisms seem to lack genes for the full cycle, but contain genes for specific segments.

Citrate cycle (TCA cycle, Krebs cycle) (module M00009, complete in this genome)
(1) Acetyl-CoA + Oxaloacetate <=> Citrate. Citrate + CoA <=> Acetyl-CoA + H2O + Oxaloacetate (R00351, EC 2.3.3.1). Catalysed by citrate synthase: gltA (BPSS1715), BPSL0890.
(2) Citrate <=> Isocitrate. Citrate <=> cis-Aconitate + H2O (R01325, EC 4.2.1.3). Catalysed by aconitate hydratase: citB (BPSS1726). Then: Isocitrate <=> cis-Aconitate + H2O (R01900, EC 4.2.1.3). Catalysed by aconitate hydratase: citB. Alternatively: Citrate <=> Isocitrate (R01324, EC 4.2.1.3). Catalysed by aconitate hydratase: citB.
(3) Isocitrate => 2-Oxoglutarate. Isocitrate + NADP+ <=> Oxalosuccinate + NADPH + H+ (R01899, EC 1.1.1.42). Catalysed by isocitrate dehydrogenase: icd (BPSL0896). Then: Oxalosuccinate <=> 2-Oxoglutarate + CO2 (R00268, EC 1.1.1.42). Catalysed by isocitrate dehydrogenase: icd. Alternatively: Isocitrate + NADP+ <=> 2-Oxoglutarate + CO2 + NADPH + H+ (R00267, EC 1.1.1.42). Catalysed by isocitrate dehydrogenase: icd.
(4) 2-Oxoglutarate + Enzyme N6-(lipoyl)lysine => [Dihydrolipoyllysine-residue succinyltransferase] S-succinyldihydrolipoyllysine. 2-Oxoglutarate + Thiamin diphosphate <=> 3-Carboxy-1-hydroxypropyl-ThPP + CO2 (R00621, EC 1.2.4.2). Catalysed by 2-oxoglutarate dehydrogenase E1 component: sucA (BPSL1909). Then: 3-Carboxy-1-hydroxypropyl-ThPP + Enzyme N6-(lipoyl)lysine <=> [Dihydrolipoyllysine-residue succinyltransferase] S-succinyldihydrolipoyllysine + Thiamin diphosphate (R03316, EC 1.2.4.2). Catalysed by 2-oxoglutarate dehydrogenase E1 component: sucA. Alternatively: 2-Oxoglutarate + Enzyme N6-(lipoyl)lysine <=> [Dihydrolipoyllysine-residue succinyltransferase] S-succinyldihydrolipoyllysine + CO2 (R01700, EC 1.2.4.2). Catalysed by 2-oxoglutarate dehydrogenase E1 component: sucA.
(5) [Dihydrolipoyllysine-residue succinyltransferase] S-succinyldihydrolipoyllysine <=> Succinyl-CoA + Enzyme N6-(dihydrolipoyl)lysine. Succinyl-CoA + Enzyme N6-(dihydrolipoyl)lysine <=> CoA + [Dihydrolipoyllysine-residue succinyltransferase] S-succinyldihydrolipoyllysine (R02570, EC 2.3.1.61). Catalysed by 2-oxoglutarate dehydrogenase E2 component (dihydrolipoamide succinyltransferase): sucB (BPSL1908).
(6) Enzyme N6-(dihydrolipoyl)lysine <=> Enzyme N6-(lipoyl)lysine. Enzyme N6-(dihydrolipoyl)lysine + NAD+ <=> Enzyme N6-(lipoyl)lysine + NADH + H+ (R07618, EC 1.8.1.4). Catalysed by dihydrolipoyl dehydrogenase: odhL (BPSL1907), lpdV (BPSS2270), BPSL2299.
(7) Succinyl-CoA <=> Succinate. ATP + Succinate + CoA <=> ADP + Orthophosphate + Succinyl-CoA (R00405, EC 6.2.1.5). Catalysed by succinyl-CoA synthetase alpha subunit: sucD (BPSL0780); succinyl-CoA synthetase beta subunit: sucC (BPSL0779). Alternatively: Succinyl-CoA + Acetate <=> Acetyl-CoA + Succinate (R10343, EC 2.8.3.18). Catalysed by succinyl-CoA:acetate CoA-transferase: BPSS0514.
(8) Succinate <=> Fumarate. Quinone + Succinate <=> Hydroquinone + Fumarate (R02164, EC 1.3.5.1). Catalysed by succinate dehydrogenase flavoprotein subunit: sdhA (BPSS1718); succinate dehydrogenase iron-sulfur subunit: sdhB (BPSS1717), sdhB (BPSS2262); succinate dehydrogenase cytochrome b subunit: BPSS1720; succinate dehydrogenase membrane anchor subunit: BPSS1719.
(9) Fumarate <=> (S)-Malate. (S)-Malate <=> Fumarate + H2O (R01082, EC 4.2.1.2). Catalysed by fumarate hydratase, class I: BPSS0372; fumarate hydratase, class II: fumC (BPSL2469).
(10) (S)-Malate <=> Oxaloacetate. (S)-Malate + NAD+ <=> Oxaloacetate + NADH + H+ (R00342, EC 1.1.1.37). Catalysed by malate dehydrogenase: mdh (BPSS1722).

Pyruvate oxidation, pyruvate => acetyl-CoA (module M00307, complete in this genome)
(1) Pyruvate + Thiamin diphosphate => 2-(alpha-Hydroxyethyl)thiamine diphosphate. Pyruvate + Thiamin diphosphate <=> 2-(alpha-Hydroxyethyl)thiamine diphosphate + CO2 (R00014, EC 1.2.4.1). Catalysed by pyruvate dehydrogenase E1 component: pdhA (BPSL2301), aceE (BPSS1711).
(2) 2-(alpha-Hydroxyethyl)thiamine diphosphate + Enzyme N6-(lipoyl)lysine <=> [Dihydrolipoyllysine-residue acetyltransferase] S-acetyldihydrolipoyllysine + Thiamin diphosphate (R03270, EC 1.2.4.1). Catalysed by pyruvate dehydrogenase E1 component: pdhA, aceE.
(3) [Dihydrolipoyllysine-residue acetyltransferase] S-acetyldihydrolipoyllysine <=> Acetyl-CoA + Enzyme N6-(dihydrolipoyl)lysine. Acetyl-CoA + Enzyme N6-(dihydrolipoyl)lysine <=> CoA + [Dihydrolipoyllysine-residue acetyltransferase] S-acetyldihydrolipoyllysine (R02569, EC 2.3.1.12). Catalysed by pyruvate dehydrogenase E2 component (dihydrolipoyllysine-residue acetyltransferase): pdhB (BPSL2300).
- Alternative to steps 1-3: Pyruvate => Acetyl-CoA. Pyruvate + CoA + NAD+ <=> Acetyl-CoA + CO2 + NADH + H+ (R00209, EC 1.2.1.104). Catalysed by pyruvate dehydrogenase E1 component: pdhA, aceE; dihydrolipoyl dehydrogenase: odhL, lpdV, BPSL2299; pyruvate dehydrogenase E2 component (dihydrolipoyllysine-residue acetyltransferase): pdhB.
(4) Enzyme N6-(dihydrolipoyl)lysine <=> Enzyme N6-(lipoyl)lysine. Reaction R07618 (odhL, lpdV, BPSL2299), as in step 6 of module M00009.

Further reactions
- Oxaloacetate => Phosphoenolpyruvate. GTP + Oxaloacetate <=> GDP + Phosphoenolpyruvate + CO2 (R00431, EC 4.1.1.32). Catalysed by phosphoenolpyruvate carboxykinase (GTP): pckG (BPSL1324).
- Oxaloacetate => Phosphoenolpyruvate. ITP + Oxaloacetate <=> IDP + Phosphoenolpyruvate + CO2 (R00726, EC 4.1.1.32). Catalysed by phosphoenolpyruvate carboxykinase (GTP): pckG.

Compounds on the reference map, across all species
Pyruvate; Acetyl-CoA; 2-Oxoglutarate; Oxaloacetate; Succinate; Thiamin diphosphate; Phosphoenolpyruvate; Succinyl-CoA; Fumarate; (S)-Malate; Citrate; Isocitrate; cis-Aconitate; 2-(alpha-Hydroxyethyl)thiamine diphosphate; Oxalosuccinate; 3-Carboxy-1-hydroxypropyl-ThPP; Enzyme N6-(lipoyl)lysine; Enzyme N6-(dihydrolipoyl)lysine; [Dihydrolipoyllysine-residue succinyltransferase] S-succinyldihydrolipoyllysine; [Dihydrolipoyllysine-residue acetyltransferase] S-acetyldihydrolipoyllysine

Modules complete in this genome
- Citrate cycle, first carbon oxidation, oxaloacetate => 2-oxoglutarate (M00010)
- Citrate cycle, second carbon oxidation, 2-oxoglutarate => oxaloacetate (M00011)
- Gluconeogenesis, oxaloacetate => fructose-6P (M00003)
- Citrate cycle (TCA cycle, Krebs cycle) (M00009)
- Pyruvate oxidation, pyruvate => acetyl-CoA (M00307)
- Methylcitrate cycle (M00982)

Related pathways
- Glycolysis / Gluconeogenesis; Ascorbate and aldarate metabolism; Fatty acid biosynthesis; Fatty acid degradation; Oxidative phosphorylation; Arginine biosynthesis; Alanine, aspartate and glutamate metabolism; Valine, leucine and isoleucine degradation; Tyrosine metabolism; D-Amino acid metabolism; Glyoxylate and dicarboxylate metabolism
